NT5002 (franciscozorrilla/melanie_screen_GEMs): Murein Recycling
Organism: an organism or community that the file does not name
29 reactions and 18 genes.
The model file names no subsystems; reactions are grouped by the subsystem or pathway that their identifiers have in BiGG, VMH, KEGG or MetaCyc, so a group may be only a fragment of its pathway.

1. D-alanine-D-alanine dipeptidase (ALAALAD), EC 3.4.13.22
   D-Alanyl-D-alanine + H2O → 2 D-Alanine  (cytosol)
   Genes: NZ_CP072255_1_3364

2. Murein D,D-endopeptidase (murein5px4p) (periplasm) (MDDEP3pp)
   H2O + Two disacharide linked murein units, pentapeptide crosslinked tetrapeptide (A2pm->D-ala) (middle of chain) → Two linked disacharide pentapeptide and tetrapeptide murein units (uncrosslinked, middle of chain)  (periplasm)
   Genes: NZ_CP072255_1_3556

3. Murein D,D-endopeptidase (murein4px4px4p) (periplasm) (MDDEP4pp)
   H2O + Three disacharide linked murein units (tetrapeptide crosslinked tetrapeptide (A2pm->D-ala) & tetrapeptide corsslinked tetrapeptide (A2pm->D-ala)) (middle of chain) → Three disacharide linked murein units (tetrapeptide crosslinked tetrapeptide (A2pm->D-ala), one uncrosslinked tetrapaptide) (middle of chain)  (periplasm)
   Genes: NZ_CP072255_1_3556

4. Murein lytic transglycosylase (murein4px4p4p) (periplasm) (MLTGY4pp)
   Three disacharide linked murein units (tetrapeptide crosslinked tetrapeptide (A2pm->D-ala), one uncrosslinked tetrapaptide) (middle of chain) → N-Acetyl-D-glucosamine(anhydrous)N-Acetylmuramyl-tetrapeptide + Two disacharide linked murein units, tetrapeptide corsslinked tetrapeptide (A2pm->D-ala) (middle of chain)  (periplasm)
   Genes: NZ_CP072255_1_2439 or NZ_CP072255_1_92

5. N-Acetyl-D-glucosamine(anhydrous)N-Acetylmuramyl-tetrapeptide amidase (periplasm) (AGM4PApp)
   N-Acetyl-D-glucosamine(anhydrous)N-Acetylmuramyl-tetrapeptide + H2O → L-alanine-D-glutamate-meso-2,6-diaminoheptanedioate-D-alanine + N-Acetyl-D-glucosamine(anhydrous)N-Acetylmuramic acid  (periplasm)
   Genes: NZ_CP072255_1_2726

6. GlcNAc-anhMurNAc transport in via proton symport (periplasm) (AGMt2pp)
   N-Acetyl-D-glucosamine(anhydrous)N-Acetylmuramic acid [periplasm] + H+ [periplasm] → N-Acetyl-D-glucosamine(anhydrous)N-Acetylmuramic acid [cytosol] + H+ [cytosol]
   Genes: NZ_CP072255_1_3109 or NZ_CP072255_1_330

7. N-Acetyl-D-glucosamine(anhydrous)N-Acetylmuramyl beta -1,4-N-acetylglucosaminidase (AGMH)
   N-Acetyl-D-glucosamine(anhydrous)N-Acetylmuramic acid + H2O → N-Acetyl-D-glucosamine + 1,6-anhydrous-N-Acetylmuramate  (cytosol)

8. N-acetylglucosamine kinase (ACGAMK), EC 2.7.1.59
   N-Acetyl-D-glucosamine + ATP → N-Acetyl-D-glucosamine 6-phosphate + ADP + H+  (cytosol)

9. 1,6-anhydrous-N-Acetylmuramate kinase (ANHMK)
   1,6-anhydrous-N-Acetylmuramate + ATP + H2O → N-acetylmuramate 6-phosphate + ADP + H+  (cytosol)
   Genes: NZ_CP072255_1_2681

10. GlcNAc-anhMurNAc tetrapeptide transport in via proton symport (periplasm) (AGM4Pt2pp)
   N-Acetyl-D-glucosamine(anhydrous)N-Acetylmuramyl-tetrapeptide [periplasm] + H+ [periplasm] → N-Acetyl-D-glucosamine(anhydrous)N-Acetylmuramyl-tetrapeptide [cytosol] + H+ [cytosol]
   Genes: NZ_CP072255_1_3109 or NZ_CP072255_1_330

11. N-Acetyl-D-glucosamine(anhydrous)N-Acetylmuramyl-tetrapeptide amidase (AGM4PA)
   N-Acetyl-D-glucosamine(anhydrous)N-Acetylmuramyl-tetrapeptide + H2O → L-alanine-D-glutamate-meso-2,6-diaminoheptanedioate-D-alanine + N-Acetyl-D-glucosamine(anhydrous)N-Acetylmuramic acid  (cytosol)
   Genes: NZ_CP072255_1_2726

12. Tetrapeptide L,D-carboxypeptidase (4PCP)
   L-alanine-D-glutamate-meso-2,6-diaminoheptanedioate-D-alanine + H2O → L-alanine-D-glutamate-meso-2,6-diaminoheptanedioate + D-Alanine  (cytosol)
   Genes: NZ_CP072255_1_3220

13. L-alanyl-gamma-D-glutamyl-meso-diaminopimelate hydrolase (LADGMDH)
   L-alanine-D-glutamate-meso-2,6-diaminoheptanedioate + H2O → Meso-2,6-Diaminoheptanedioate + L-alanine-D-glutamate  (cytosol)

14. L-alanyl-gamma-glutamate epimerase (ALAGLUE), EC 5.1.1.20
   L-alanine-D-glutamate ⇌ L-alanine-L-glutamate  (cytosol)
   Genes: NZ_CP072255_1_2093

15. L-alanyl-gamma-L-glutamate peptidase (LALGP), EC 3.4.13.18
   L-alanine-L-glutamate + H2O → L-Alanine + L-Glutamate  (cytosol)
   Genes: NZ_CP072255_1_109 or NZ_CP072255_1_535

16. N-Acetyl-D-glucosamine(anhydrous)N-Acetylmuramyl-tetrapeptide L,D-carboxypeptidase (AGM4PCP)
   N-Acetyl-D-glucosamine(anhydrous)N-Acetylmuramyl-tetrapeptide + H2O → D-Alanine + N-Acetyl-D-glucosamine(anhydrous)N-Acetylmuramyl-tripeptide  (cytosol)
   Genes: NZ_CP072255_1_3220

17. N-Acetyl-D-glucosamine(anhydrous)N-Acetylmuramyl-tripeptide amidase (AGM3PA)
   N-Acetyl-D-glucosamine(anhydrous)N-Acetylmuramyl-tripeptide + H2O → L-alanine-D-glutamate-meso-2,6-diaminoheptanedioate + N-Acetyl-D-glucosamine(anhydrous)N-Acetylmuramic acid  (cytosol)
   Genes: NZ_CP072255_1_2726

18. N-Acetyl-D-glucosamine(anhydrous)N-Acetylmuramyl-tetrapeptide beta -1,4-N-acetylglucosaminidase (AGM4PH)
   N-Acetyl-D-glucosamine(anhydrous)N-Acetylmuramyl-tetrapeptide + H2O → N-Acetyl-D-glucosamine + 1,6-anhydrous-N-Acetylmuramyl-tetrapeptide  (cytosol)

19. Anhydrous-N-Acetylmuramyl-tetrapeptide amidase (AM4PA)
   1,6-anhydrous-N-Acetylmuramyl-tetrapeptide + H2O → L-alanine-D-glutamate-meso-2,6-diaminoheptanedioate-D-alanine + 1,6-anhydrous-N-Acetylmuramate  (cytosol)
   Genes: NZ_CP072255_1_2726

20. Anhydrous-N-Acetylmuramyl-tetrapeptide L,D-carboxypeptidase (AM4PCP)
   1,6-anhydrous-N-Acetylmuramyl-tetrapeptide + H2O → D-Alanine + 1,6-anhydrous-N-Acetylmuramyl-tripeptide  (cytosol)
   Genes: NZ_CP072255_1_3220

21. Anhydrous-N-Acetylmuramyl-tripeptide amidase (AM3PA)
   1,6-anhydrous-N-Acetylmuramyl-tripeptide + H2O → L-alanine-D-glutamate-meso-2,6-diaminoheptanedioate + 1,6-anhydrous-N-Acetylmuramate  (cytosol)
   Genes: NZ_CP072255_1_2726

22. Murein D,D-endopeptidase (murein4px4p) (periplasm) (MDDEP1pp)
   H2O + Two disacharide linked murein units, tetrapeptide corsslinked tetrapeptide (A2pm->D-ala) (middle of chain) → Two linked disacharide tetrapeptide murein units (uncrosslinked, middle of chain)  (periplasm)
   Genes: NZ_CP072255_1_3556

23. Murein lytic transglycosylase (murein4p4p) (periplasm) (MLTGY1pp)
   Two linked disacharide tetrapeptide murein units (uncrosslinked, middle of chain) → 2 N-Acetyl-D-glucosamine(anhydrous)N-Acetylmuramyl-tetrapeptide  (periplasm)
   Genes: NZ_CP072255_1_2439 or NZ_CP072255_1_92

24. Murein L,D-endopeptidase (murein3px3p) (periplasm) (MLDEP1pp)
   H2O + Two disacharide linked murein units, tripeptide crosslinked tripeptide (A2pm->A2pm) (middle of chain) → Two linked disacharide tripeptide murein units (uncrosslinked, middle of chain)  (periplasm)
   Genes: NZ_CP072255_1_1539 or NZ_CP072255_1_353 or NZ_CP072255_1_3995 or NZ_CP072255_1_637 or NZ_CP072255_1_89 or NZ_CP072256_1_24

25. Murein lytic transglycosylase (murein3p3p) (periplasm) (MLTGY3pp)
   Two linked disacharide tripeptide murein units (uncrosslinked, middle of chain) → 2 N-Acetyl-D-glucosamine(anhydrous)N-Acetylmuramyl-tripeptide  (periplasm)
   Genes: NZ_CP072255_1_2439 or NZ_CP072255_1_92

26. N-Acetyl-D-glucosamine(anhydrous)N-Acetylmuramyl-tripeptide amidase (periplasm) (AGM3PApp)
   N-Acetyl-D-glucosamine(anhydrous)N-Acetylmuramyl-tripeptide + H2O → L-alanine-D-glutamate-meso-2,6-diaminoheptanedioate + N-Acetyl-D-glucosamine(anhydrous)N-Acetylmuramic acid  (periplasm)
   Genes: NZ_CP072255_1_2726

27. GlcNAc-anhMurNAc tripeptide transport in via proton symport (periplasm) (AGM3Pt2pp)
   N-Acetyl-D-glucosamine(anhydrous)N-Acetylmuramyl-tripeptide [periplasm] + H+ [periplasm] → N-Acetyl-D-glucosamine(anhydrous)N-Acetylmuramyl-tripeptide [cytosol] + H+ [cytosol]
   Genes: NZ_CP072255_1_3109 or NZ_CP072255_1_330

28. Murein L,D-endopeptidase (murein5px3p) (periplasm) (MLDEP2pp)
   H2O + Two disacharide linked murein units, pentapeptide corsslinked tripeptide (A2pm->A2pm) (middle of chain) → Two linked disacharide pentapeptide and tripeptide murein units (uncrosslinked, middle of chain)  (periplasm)
   Genes: NZ_CP072255_1_1539 or NZ_CP072255_1_353 or NZ_CP072255_1_3995 or NZ_CP072255_1_637 or NZ_CP072255_1_89 or NZ_CP072256_1_24

29. Murein lytic transglycosylase (murein4p3p) (periplasm) (MLTGY2pp)
   Two linked disacharide tetrapeptide and tripeptide murein units (uncrosslinked, middle of chain) → N-Acetyl-D-glucosamine(anhydrous)N-Acetylmuramyl-tripeptide + N-Acetyl-D-glucosamine(anhydrous)N-Acetylmuramyl-tetrapeptide  (periplasm)
   Genes: NZ_CP072255_1_2439 or NZ_CP072255_1_92

Genes: NZ_CP072255_1_3220, NZ_CP072255_1_2726, NZ_CP072255_1_3109, NZ_CP072255_1_330, NZ_CP072255_1_3364, NZ_CP072255_1_2093, NZ_CP072255_1_2681, NZ_CP072255_1_109, NZ_CP072255_1_535, NZ_CP072255_1_3556, NZ_CP072255_1_1539, NZ_CP072255_1_353, NZ_CP072255_1_3995, NZ_CP072255_1_637, NZ_CP072255_1_89, NZ_CP072256_1_24, NZ_CP072255_1_2439, NZ_CP072255_1_92